B_producta (DriesClose/Validation-PaRMMoSaHN): coumarin biosynthesis (via 2-coumarate)
Organism: an organism or community that the file does not name
15 reactions and 4 genes.

reaction | equation | compartment | EC | gene rule | PMID
rxn00020_c0: cellobiose glucohydrolase | H2O + CELB -> 2 beta-D-Glucose | cytosol | 3.2.1.21 | OCPOBL_15710 or OCPOBL_19785 or OCPOBL_20655 or OCPOBL_24175 | -
rxn00222_c0: cellobiose glucohydrolase | H2O + CELB -> 2 D-Glucose | cytosol | 3.2.1.21 | OCPOBL_15710 or OCPOBL_19785 or OCPOBL_20655 or OCPOBL_24175 | -
rxn09978_c0: beta-glucosidase (methyl-alpha-D-glucoside) | H2O + alpha-Methyl-D-glucoside <-> D-Glucose + Methanol | cytosol | 3.2.1.21 | OCPOBL_15710 or OCPOBL_19785 or OCPOBL_20655 or OCPOBL_24175 | -
rxn09979_c0: beta-glucosidase | H2O + beta-Methylglucoside <-> D-Glucose + Methanol | cytosol | 3.2.1.21 | OCPOBL_15710 or OCPOBL_19785 or OCPOBL_20655 or OCPOBL_24175 | -
rxn03402_c0: beta-D-Glucosyl-2-coumarinate glucohydrolase | H2O + beta-D-Glucosyl-2-coumarinate -> D-Glucose + 2-Coumarinate | cytosol | 3.2.1.21 | OCPOBL_15710 or OCPOBL_19785 or OCPOBL_20655 or OCPOBL_24175 | -
rxn06403_c0: D-Glucoside glucohydrolase | H2O + D-Glucoside -> D-Glucose + ROH | cytosol | 3.2.1.21 | OCPOBL_15710 or OCPOBL_19785 or OCPOBL_20655 or OCPOBL_24175 | -
rxn06823_c0: Cyanoglycoside glucohydrolase | H2O + Cyanoglycoside -> D-Glucose + Cyanohydrin | cytosol | 3.2.1.21 | OCPOBL_15710 or OCPOBL_19785 or OCPOBL_20655 or OCPOBL_24175 | -
rxn15007_c0: cellobiose glucohydrolase | H2O + beta-Cellobiose -> 2 beta-D-Glucose | cytosol | 3.2.1.21 | OCPOBL_15710 or OCPOBL_19785 or OCPOBL_20655 or OCPOBL_24175 | -
rxn15033_c0: cellobiose glucohydrolase | H2O + alpha-Cellobiose -> 2 ALPHA-D-GLUCOSE | cytosol | 3.2.1.21 | OCPOBL_15710 or OCPOBL_19785 or OCPOBL_20655 or OCPOBL_24175 | -
rxn15501_c0: Cyanoglycoside glucohydrolase | H2O + Cyanoglycoside -> beta-D-Glucose + Cyanohydrin | cytosol | 3.2.1.21 | OCPOBL_15710 or OCPOBL_19785 or OCPOBL_20655 or OCPOBL_24175 | -
rxn15502_c0: Cyanoglycoside glucohydrolase | H2O + Cyanoglycoside -> Cyanohydrin + ALPHA-D-GLUCOSE | cytosol | 3.2.1.21 | OCPOBL_15710 or OCPOBL_19785 or OCPOBL_20655 or OCPOBL_24175 | -
rxn15505_c0: beta-D-Glucosyl-2-coumarinate glucohydrolase | H2O + beta-D-Glucosyl-2-coumarinate -> beta-D-Glucose + 2-Coumarinate | cytosol | 3.2.1.21 | OCPOBL_15710 or OCPOBL_19785 or OCPOBL_20655 or OCPOBL_24175 | -
rxn15506_c0: beta-D-Glucosyl-2-coumarinate glucohydrolase | H2O + beta-D-Glucosyl-2-coumarinate -> 2-Coumarinate + ALPHA-D-GLUCOSE | cytosol | 3.2.1.21 | OCPOBL_15710 or OCPOBL_19785 or OCPOBL_20655 or OCPOBL_24175 | -
rxn15575_c0: 1,4-beta-D-Glucan glucohydrolase | H2O + Cellulose -> beta-D-Glucose | cytosol | 3.2.1.21 | OCPOBL_15710 or OCPOBL_19785 or OCPOBL_20655 or OCPOBL_24175 | -
rxn90112_c0: Extracellular cellulose degradation | 499 H2O + Cellulose-e0 -> 500 D-Glucose | extracellular space | 3.2.1.21 | OCPOBL_15710 or OCPOBL_19785 or OCPOBL_20655 or OCPOBL_24175 | -

Genes: OCPOBL_15710, OCPOBL_19785, OCPOBL_20655, OCPOBL_24175